Organism: Bos taurus
Category: Metabolite Pathway / Metabolic
Propagated by homology from SMP0016584

Description:
A triglyceride (TG, triacylglycerol, TAG, or triacylglyceride) is an ester derived from glycerol and three fatty acids. Triglycerides are the main constituents of body fat in humans and other animals, as well as vegetable fat. They are also present in the blood to enable the bidirectional transference of adipose fat and blood glucose from the liver, and are a major component of human skin oils. (Wikipedia) De novo biosynthesis of triglycerides is also known as the phosphatidic acid pathway, and it is mainly associated with the liver and adipose tissue. All membrane-localized enzymes are coloured dark green in the image. First, dihydroxyacetone phosphate (or glycerone phosphate) from glycolysis is used by the cytosolic enzyme glycerol-3-phosphate dehydrogenase [NAD(+)] to synthesize sn-glycerol 3-phosphate. Second, the mitochondrial outer membrane enzyme glycerol-3-phosphate acyltransferase esterifies an acyl-group to the sn-1 position of sn-glycerol 3-phosphate to form 1-acyl-sn-glycerol 3-phosphate (lysophosphatidic acid or LPA). The next three steps are localized to the endoplasmic reticulum membrane. The enzyme 1-acyl-sn-glycerol-3-phosphate acyltransferase converts LPA into phosphatidic acid (1,2-diacyl-sn-glycerol 3-phosphate) by esterifying an acyl-group to the sn-2 position of the glycerol backbone. Next, magnesium-dependent phosphatidate phosphatase catalyzes the conversion of phosphatidic acid into diacylglycerol. Last, the enzyme diacylglycerol O-acyltransferase synthesizes triacylglycerol from diacylglycerol and a fatty acyl-CoA.

Proteins:
Glycerol-3-phosphate dehydrogenase [NAD(+)], cytoplasmic (GPD1, Q5EA88)

Metabolites:
Coenzyme A; DG(14:0/24:1(15Z)/0:0); Dihydroxyacetone phosphate; Glycerol 3-phosphate; Hydrogen Ion; LysoPA(14:0/0:0); Meadoyl-CoA; NAD; NADH; Nervonoyl-CoA; PA(14:0/24:1(15Z)); Phosphate; Tetradecanoyl-CoA ; TG(14:0/24:1(15Z)/20:3(5Z,8Z,11Z)); Water

Reactions among these elements:
1. Dihydroxyacetone phosphate + NADH => Glycerol 3-phosphate + NAD; enzyme: Glycerol-3-phosphate dehydrogenase [NAD(+)], cytoplasmic (GPD1)
2. Tetradecanoyl-CoA  + Glycerol 3-phosphate => Coenzyme A + LysoPA(14:0/0:0); enzyme: Glycerol-3-phosphate acyltransferase (GNPAT), glycerol-3-phosphate acyltransferase
3. LysoPA(14:0/0:0) + Nervonoyl-CoA => Coenzyme A + PA(14:0/24:1(15Z)); enzyme: 1-Acyl-sn-glycerol-3-phosphate acyltransferase (AGPAT1)
4. PA(14:0/24:1(15Z)) + Water => DG(14:0/24:1(15Z)/0:0) + Phosphate; enzyme: Phosphatidate phosphatase
5. DG(14:0/24:1(15Z)/0:0) + Meadoyl-CoA => TG(14:0/24:1(15Z)/20:3(5Z,8Z,11Z)) + Coenzyme A; enzyme: Diacylglycerol O-acyltransferase

References:
PMID 16305752, PMID 16276094, PMID 11860120, PMID 19393038, PMID 11827942, PMID 12077321

Pathway: De Novo Triacylglycerol Biosynthesis TG(14:0/24:1(15Z)/20:3(5Z,8Z,11Z)) (SMP0151208)